EMBL GEMs Thiobacillus denitrificans DSM 12475, a genome-scale metabolic model of Thiobacillus denitrificans DSM 12475: subsystems with one or two reactions
The model file names no subsystems; reactions are grouped by the subsystem or pathway that their identifiers have in BiGG, VMH, KEGG or MetaCyc, so a group may be only a fragment of its pathway.

1. Acetyl CoA C acyltransferase  dodecanoyl CoA
   Acetyl-CoA + Dodecanoyl CoA n C120CoA ⇌ 3-Oxotetradecanoyl-CoA + CoA  (cytosol)
2. Acyl CoA dehydrogenase  dodecanoyl CoA
   NAD+ + Dodecanoyl CoA n C120CoA ⇌ H+ + NADH + Trans Dodec 2 enoyl CoA  (cytosol)
   Genes: WP_018078614.1
Subsystem: Lipids

1. Phosphoacetylglucosamine mutase, EC 5.4.2.3
   N-Acetyl-D-glucosamine 6-phosphate ⇌ N-Acetyl-D-glucosamine 1-phosphate  (cytosol)
Subsystem: Aminosugars metabolism

1. Acyl-CoA dehydrogenase (butanoyl-CoA), EC 1.3.99.2
   Crotonoyl-CoA + H+ + NADH → Butanoyl-CoA + NAD+  (cytosol)
   Genes: WP_018078614.1
2. Acyl-CoA dehydrogenase (hexanoyl-CoA), EC 1.3.1.44
   H+ + Trans-Hex-2-enoyl-CoA + NADH → Hexanoyl-CoA (n-C6:0CoA) + NAD+  (cytosol)
   Genes: WP_018078614.1
Subsystem: Fatty Acid Degradation

1. Adenosine kinase
   Adenosine + GTP → AMP + GDP + H+  (cytosol)
   Genes: WP_018076861.1
2. Adenosine kinase
   Adenosine + DGTP → AMP + DGDP + H+  (cytosol)
   Genes: WP_018076861.1
Subsystem: Purine synthesis

1. 4 amino 5 hydroxymethyl 2 methylpyrimidine synthetase
   5-amino-1-(5-phospho-D-ribosyl)imidazole + 2 H+ → 4-Amino-5-hydroxymethyl-2-methylpyrimidine + Glycolaldehyde + Phosphate  (cytosol)
Subsystem: Thiamine metabolism

1. Phosphoribosylaminoimidazole carboxylase  ATP dependent
   5-amino-1-(5-phospho-D-ribosyl)imidazole + ATP + CO2 + H2O → 5-amino-1-(5-phospho-D-ribosyl)imidazole-4-carboxylate + ADP + 2 H+ + Phosphate  (cytosol)
   Genes: WP_018078330.1 and WP_018078331.1
Subsystem: Purine metabolism (De novo)

1. D-alanine transaminase, EC 2.6.1.21
   2-Oxoglutarate + D-Alanine ⇌ D-Glutamate + Pyruvate  (cytosol)
   Genes: WP_018076969.1
Subsystem: Stickland Reaction

1. Aldehyde dehydrogenase  formaldehyde  NAD, EC 1.2.1.46
   Formaldehyde + H2O + NAD+ → Formate + 2 H+ + NADH  (cytosol)
   Genes: WP_018077085.1
Subsystem: Redox Metabolism

1. BC10 new
   2 H+ [cytosol] + 2 Ferricytochrome c-553 [cytosol] + Menaquinol 6 [cytosol] → 4 H+ [extracellular space] + Menaquinone 6 [cytosol] + 2 Ferrocytochrome c-553 [cytosol]
Subsystem: Respiratory chain

1. CCP, EC 1.11.1.5
   2 H+ + Hydrogen peroxide + 2 Ferrocytochrome c-553 → 2 H2O + 2 Ferricytochrome c-553  (cytosol)
   Genes: WP_018077070.1
Subsystem: ROS Detoxification

1. Cellobiose phosphorylase, EC 2.4.1.20
   Phosphate + Cellobiose ⇌ D-Glucose 1-phosphate + D-Glucose  (cytosol)
Subsystem: Cellulose Metabolism

1. Choline sulfate ABC transporter
   ATP [cytosol] + H2O [cytosol] + Choline sulfate [periplasm] → ADP [cytosol] + H+ [cytosol] + Phosphate [cytosol] + Choline sulfate [cytosol]
Subsystem: Transport, ABC system

1. CHOLINE-SULFATASE-RXN, EC 3.1.6.6
   H2O + Choline sulfate → Choline + H+ + Sulfate  (cytosol)
   Genes: WP_018077006.1
Subsystem: Alternate Carbon and Nitrogen source, Amines and Polyamines Metabolism

1. CTP synthase  NH3, EC 6.3.4.2
   ATP + Ammonium + UTP → ADP + CTP + 2 H+ + Phosphate  (cytosol)
   Genes: WP_018077688.1
2. 5-Methylcytosine aminohydrolase, EC 3.5.4.1
   H+ + H2O + 5-Methylcytosine ⇌ Ammonium + Thymine  (cytosol)
   Genes: WP_018078633.1
Subsystem: Nucleotide Metabolism

1. Cyanate transport via proton symport
   Cyanate [extracellular space] + H+ [extracellular space] → Cyanate [cytosol] + H+ [cytosol]
2. D-glucarate transport via proton symport, reversible
   D-Glucarate [extracellular space] + H+ [extracellular space] ⇌ D-Glucarate [cytosol] + H+ [cytosol]
Subsystem: Putative Transporters

1. Deoxyguanosine kinase, EC 2.7.1.113, 2.7.1.145, 2.7.1.74
   ATP + Deoxyguanosine → ADP + DGMP + H+  (cytosol)
   Genes: WP_018076324.1
Subsystem: Purine metabolism

1. GTP cyclohydrolase II
   GTP + 3 H2O → Formate + 2 H+ + Diphosphate + 2 5 Diamino 6 hydroxy 4 5 phosphoribosylamino pyrimidine  (cytosol)
   Genes: WP_018077942.1
2. Diaminohydroxyphosphoribosylaminopyrimidine deaminase
   H+ + H2O + 2 5 Diamino 6 hydroxy 4 5 phosphoribosylamino pyrimidine → 5-Amino-6-(5'-phosphoribosylamino)uracil + Ammonium  (cytosol)
   Genes: WP_018077918.1
Subsystem: Riboflavin metabolism

1. Deoxyinosine kinase
   ATP + Deoxyinosine → ADP + DIMP  (cytosol)
   Genes: WP_018076324.1
2. Uricase, EC 1.7.3.3
   2 H2O + O2 + Urate → Allantoin + CO2 + Hydrogen peroxide  (cytosol)
Subsystem: Nucleotides and nucleic acids

1. Dihydrouracil dehydrogenase (NADP), EC 1.3.1.2
   5,6-dihydrouracil + NADP+ ⇌ H+ + NADPH + Uracil  (cytosol)
   Genes: WP_018078227.1
Subsystem: Pyrimidine catabolism

1. Fatty acid  CoA ligase  hexadecanoate, EC 6.2.1.3
   ATP + CoA + Hexadecanoate (n-C16:0) → AMP + Palmitoyl-CoA (n-C16:0CoA) + Diphosphate  (cytosol)
   Genes: WP_018078388.1
Subsystem: Fatty acid activation

1. D Fructose 1 phosphate D glyceraldehyde 3 phosphate lyase, EC 4.1.2.13
   D-Fructose 1-phosphate ⇌ Dihydroxyacetone phosphate + D-Glyceraldehyde  (cytosol)
2. Mannose 1 phosphate guanylyltransferase, EC 2.7.7.13
   GTP + H+ + D-Mannose 1-phosphate → GDP-D-mannose + Diphosphate  (cytosol)
   Genes: WP_026177428.1
Subsystem: Fructose and mannose metabolism

1. Formate dehydrogenase, EC 1.2.1.2
   Formate + NAD+ → CO2 + NADH  (cytosol)
   Genes: (WP_018078643.1 and WP_018078644.1 and WP_018078645.1) or (WP_018077300.1 and WP_018077303.1 and WP_038058219.1 and WP_051068489.1)
Subsystem: Methane metabolism

1. FMN dependent monooxygenase  hexanesulfonate
   O2 + Flavin mononucleotide reduced + Hexanesulfonate → FMN + H+ + H2O + Sulfite + Hexanal  (cytosol)
2. FMN dependent monooxygenase  taurine
   O2 + Taurine + Flavin mononucleotide reduced → FMN + H+ + H2O + Sulfite + Aminoacetaldehyde  (cytosol)
Subsystem: Phosphate and sulfur

1. GADktpp, EC 1.1.99.3
   FAD [cytosol] + D-Gluconate [periplasm] ⇌ FADH2 [cytosol] + 2-Dehydro-D-gluconate [periplasm]
   Genes: WP_018076660.1 and WP_018078041.1
Subsystem: Glycolysis

1. Glycolate oxidase, EC 1.1.3.15
   Glycolate + O2 → Glyoxylate + Hydrogen peroxide  (cytosol)
   Genes: WP_018076912.1 or (WP_018076676.1 and WP_018076677.1 and WP_018076678.1)
2. Glyoxylate oxidase
   Glyoxylate + H2O + NAD+ → 2 H+ + NADH + Oxalate  (cytosol)
   Genes: WP_018077085.1
Subsystem: Glyoxylate and dicarboxylate metabolism

1. D-Glyceraldehyde dehydrogenase, EC 1.2.1.3
   D-Glyceraldehyde + H2O + NAD+ → (R)-Glycerate + 2 H+ + NADH  (cytosol)
   Genes: WP_018077085.1
Subsystem: Glycerolipid metabolism

1. Glycolate dehydrogenase (NAD), EC 1.1.1.79
   Glyoxylate + H+ + NADH → Glycolate + NAD+  (cytosol)
   Genes: WP_026177255.1
2. Glycolate dehydrogenase (NADP), EC 1.1.1.79
   Glyoxylate + H+ + NADPH → Glycolate + NADP+  (cytosol)
   Genes: WP_026177255.1
Subsystem: Glyoxylate Metabolism

1. Glyoxalase I; Ni-dependent, EC 4.4.1.5
   (R)-S-Lactoylglutathione ⇌ Reduced glutathione + Methylglyoxal  (cytosol)
   Genes: WP_018078094.1
2. Phosphoribulokinase, EC 2.7.1.19
   ATP + D-Ribulose 5-phosphate → ADP + H+ + D-Ribulose 1,5-bisphosphate  (cytosol)
Subsystem: Calvin cycle/Pentose phosphate pathway

1. Glutathione peridoxase, EC 1.11.1.9
   2 Reduced glutathione + Hydrogen peroxide → Oxidized glutathione + 2 H2O  (cytosol)
   Genes: WP_018078962.1
Subsystem: Glutathione metabolism

1. HCO3 equilibration reaction, EC 4.2.1.1
   CO2 + H2O ⇌ H+ + Bicarbonate  (cytosol)
   Genes: WP_018078373.1 or WP_018079681.1 (can also be spontaneous)
Subsystem: Butanoate metabolism

1. Potassium transport out via proton antiport
   Potassium [cytosol] + H+ [extracellular space] → H+ [cytosol] + Potassium [extracellular space]
   Genes: WP_018077832.1 or WP_018077833.1 or WP_018077834.1 or WP_018077836.1 or WP_018077837.1
Subsystem: Channel-type facilitator

1. Alpha glucosidase, EC 3.2.1.20
   H2O + Maltose → 2 D-Glucose  (cytosol)
   Genes: WP_018078344.1
Subsystem: Starch and sucrose metabolism

1. Mehler reaction, EC 1.6.3.2
   H+ + NADPH + 0.5 O2 → H2O + NADP+  (cytosol)
   Genes: WP_018076408.1
Subsystem: Photosynthesis

1. Methylmalonate-semialdehyde dehydrogenase (propanol), EC 1.2.1.87
   CoA + NAD+ + Propanal ⇌ H+ + NADH + Propanoyl-CoA  (cytosol)
Subsystem: 1 2 Propanediol Catabolism

1. Ammomnium proton dissociation
   H+ + Ammonia ⇌ Ammonium  (cytosol)
   Genes: none (spontaneous)
Subsystem: Other

1. Nucleoside-triphosphatase (ATP), EC 3.6.4.9
   ATP + H2O → ADP + H+ + Phosphate  (cytosol)
   Genes: WP_018076516.1 or WP_018077379.1 or WP_018078569.1
2. ATP maintenance requirement, EC 3.6.1.15, 3.6.1.3, 3.6.1.5
   ATP + H2O → ADP + H+ + Phosphate  (cytosol)
   Genes: none (spontaneous)
Subsystem: Biomass and maintenance functions

1. Phenylacetic acid transport via outer membrane porin
   Phenylacetic acid [extracellular space] ⇌ Phenylacetic acid [periplasm]
   Genes: WP_018077965.1
Subsystem: Aromatic Acid Breakdown

1. Pyruvate dehydrogenase (lipoamide), EC 1.2.4.1
   H+ + Pyruvate + Lipoamide → CO2 + S-Acetyldihydrolipoamide  (cytosol)
   Genes: WP_018077644.1
2. Pyruvate dehydrogenase (dihydrolipoamide) reversible, EC 2.3.1.12
   CoA + S-Acetyldihydrolipoamide ⇌ Acetyl-CoA + Dihydrolipoamide  (cytosol)
Subsystem: Gluconeogenesis

1. Pyruvate synthase
   CoA + Pyruvate + Ferredoxin (oxidized form 4:2) → Acetyl-CoA + CO2 + H+ + Ferredoxin (reduced form 4:2)  (cytosol)
   Genes: WP_018078228.1
2. Ribulose-bisphosphate carboxylase, EC 4.1.1.39
   CO2 + H2O + D-Ribulose 1,5-bisphosphate → 2 3-Phospho-D-glycerate + 2 H+  (cytosol)
   Genes: WP_018078338.1 or (WP_018078351.1 and WP_018078352.1)
Subsystem: Central Metabolism

1. Polyphosphate kinase
   ATP + Diphosphate → ADP + Inorganic triphosphate  (cytosol)
   Genes: WP_018077426.1 or WP_018078454.1
2. Polyphosphate kinase
   ATP + Phosphate → ADP + Diphosphate  (cytosol)
   Genes: WP_018078454.1
Subsystem: Respiration

1. Raffinose hydrolase, EC 3.2.1.26
   H2O + Raffinose → D-Fructose + Melibiose  (periplasm)
Subsystem: Alternate Carbon source

1. Ribulose-bisphosphate carboxylase, EC 4.1.1.39
   O2 + D-Ribulose 1,5-bisphosphate → 2-Phosphoglycolate + 3-Phospho-D-glycerate + 2 H+  (cytosol)
   Genes: WP_018078351.1 and WP_018078352.1
Subsystem: Carbon fixation

1. Ribitol transport in via proton symporter
   H+ [extracellular space] + Ribitol [extracellular space] → H+ [cytosol] + Ribitol [cytosol]
2. Ribitol dehydrogenase, EC 1.1.1.56
   NAD+ + Ribitol ⇌ H+ + NADH + D-Ribulose  (cytosol)
   Genes: WP_018079169.1
Subsystem: Pentose and glucuronate interconversions

1. SER AL, EC 4.3.1.19
   L-Serine → H+ + Pyruvate + Ammonia  (cytosol)
   Genes: WP_018078119.1
Subsystem: Glycine, serine and threonine metabolism

1. Sucrose phosphate synthase, EC 2.4.1.14
   D-Fructose 6-phosphate + UDPglucose → H+ + Sucrose 6-phosphate + UDP  (cytosol)
   Genes: WP_051068496.1
Subsystem: Glycogen and sucrose metabolism

1. Serine-pyruvate aminotransferase, EC 2.6.1.51
   Pyruvate + L-Serine ⇌ L-Alanine + Hydroxypyruvate  (cytosol)
   Genes: WP_018078470.1
Subsystem: Alanine, aspartate and glutamate metabolism

1. Succinyl-coA reductase (NADPH), EC 1.2.1.76
   H+ + NADPH + Succinyl-CoA ⇌ CoA + NADP+ + Succinic semialdehyde  (cytosol)
   Genes: WP_026177262.1
Subsystem: Oxidoreduction of electron transfer metabolites

1. Thiosulfate Reductase, EC 2.8.1.3
   2 Reduced glutathione + Thiosulfate ⇌ Oxidized glutathione + Hydrogen sulfide + Sulfite  (cytosol)
2. Sulfite reductase (NADPH2), EC 1.8.1.2
   5 H+ + 3 NADPH + Sulfite → 3 H2O + Hydrogen sulfide + 3 NADP+  (cytosol)
   Genes: WP_018077809.1 and WP_018078623.1
Subsystem: Sulfur metabolism

1. Hydrogen peroxide reductase (thioredoxin), EC 1.11.1.16
   Hydrogen peroxide + Reduced thioredoxin → 2 H2O + Oxidized thioredoxin  (cytosol)
   Genes: (WP_018076670.1 and WP_018077722.1) or (WP_018077528.1 and WP_018077574.1) or (WP_018077722.1 and WP_018078157.1)
Subsystem: Cofactor and Prosthetic Group Metabolism

1. Toluene monooxygenase  pWW0, EC 1.14.13, 1.14.13.
   H+ + NADH + O2 + Toluene → H2O + NAD+ + Benzyl alcohol  (cytosol)
   Genes: WP_018078609.1 and WP_026177509.1
Subsystem: Aromatic Compounds Degradation, Toluene Pathway